Cardiolipin Biosynthesis CL(20:2(11Z,14Z)/20:4(5Z,8Z,11Z,14Z)/18:1(9Z)/20:4(5Z,8Z,11Z,14Z)) (SMP0335756, PW341491)

Organism: Mus musculus
Category: Metabolite Pathway / Metabolic
Propagated by homology from PW251938

Description
Cardiolipin (CL) is an important component of the inner mitochondrial membrane where it constitutes about 20% of the total lipid composition. It is essential for the optimal function of numerous enzymes that are involved in mitochondrial energy metabolism (Wikipedia). Cardiolipin biosynthesis occurs mainly in the mitochondria, but there also exists an alternative synthesis route for CDP-diacylglycerol that takes place in the endoplasmic reticulum. This second route may supplement this pathway. All membrane-localized enzymes are coloured dark green in the image. First, dihydroxyacetone phosphate (or glycerone phosphate) from glycolysis is used by the cytosolic enzyme glycerol-3-phosphate dehydrogenase [NAD(+)] to synthesize sn-glycerol 3-phosphate. Second, the mitochondrial outer membrane enzyme glycerol-3-phosphate acyltransferase esterifies an acyl-group to the sn-1 position of sn-glycerol 3-phosphate to form 1-acyl-sn-glycerol 3-phosphate (lysophosphatidic acid or LPA). Third, the enzyme 1-acyl-sn-glycerol-3-phosphate acyltransferase converts LPA into phosphatidic acid (PA or 1,2-diacyl-sn-glycerol 3-phosphate) by esterifying an acyl-group to the sn-2 position of the glycerol backbone. PA is then transferred to the inner mitochondrial membrane to continue cardiolipin synthesis. Fourth, magnesium-dependent phosphatidate cytidylyltransferase catalyzes the conversion of PA into CDP-diacylglycerol. Fifth, CDP-diacylglycerol--glycerol-3-phosphate 3-phosphatidyltransferase synthesizes phosphatidylglycerophosphate (PGP). Sixth, phosphatidylglycerophosphatase and protein-tyrosine phosphatase dephosphorylates PGP to form phosphatidylglycerol (PG). Last, cardiolipin synthase catalyzes the synthesis of cardiolipin by transferring a phosphatidyl group from a second CDP-diacylglycerol to PG. It requires a divalent metal cation cofactor.

Reactions among these elements
1. Dihydroxyacetone phosphate + NADH => Glycerol 3-phosphate + NAD; catalyst: Glycerol-3-phosphate dehydrogenase [NAD(+)], cytoplasmic (Gpd1)
2. Eicosadienoyl-CoA + Glycerol 3-phosphate => Coenzyme A + LysoPA(20:2(11Z,14Z)/0:0); catalyst: Glycerol-3-phosphate acyltransferase (Gpam)
3. LysoPA(20:2(11Z,14Z)/0:0) + Arachidonyl-CoA => Coenzyme A + PA(20:2(11Z,14Z)/20:4(5Z,8Z,11Z,14Z)); catalyst: 1-Acyl-sn-glycerol-3-phosphate acyltransferase epsilon

Proteins
Glycerol-3-phosphate dehydrogenase [NAD(+)], cytoplasmic (Gpd1, P13707); Glycerol-3-phosphate dehydrogenase [NAD(+)], cytoplasmic (Gpd1, Q5DTS5); 1-Acyl-sn-glycerol-3-phosphate acyltransferase epsilon (Agpat5, Q9D1E8); 1-acyl-sn-glycerol-3-phosphate acyltransferase epsilon (Agpat5, Q8CGN6); Phosphatidate cytidylyltransferase 2 (Cds2, Q99L43); Phosphatidate cytidylyltransferase 2 (Cds2, Q6NSU1); CDP-diacylglycerol--glycerol-3-phosphate 3-phosphatidyltransferase, mitochondrial (Pgs1, Q8BHF7); CDP-diacylglycerol--glycerol-3-phosphate 3-phosphatidyltransferase, mitochondrial (Pgs1, Q8R4R7); Phosphatidylglycerophosphatase and protein-tyrosine phosphatase 1 (Ptpmt1, Q66GT5); Phosphatidylglycerophosphatase and protein-tyrosine phosphatase 1 (Ptpmt1, Q9D622); Glycerol-3-phosphate acyltransferase; Cardiolipin synthase

Genes in the diagram
Gpam, Crls1

Metabolites
Arachidonyl-CoA; CDP-DG(18:1(9Z)/20:4(5Z,8Z,11Z,14Z)); Coenzyme A; Cytidine monophosphate; Cytidine triphosphate; Dihydroxyacetone phosphate; Eicosadienoyl-CoA; Glycerol 3-phosphate; Hydrogen Ion; LysoPA(20:2(11Z,14Z)/0:0); NAD; NADH; PA(20:2(11Z,14Z)/20:4(5Z,8Z,11Z,14Z)); PG(16:0/16:0); Phosphate; Pyrophosphate; Water

References
PMID 3027100, PMID 3755721, PMID 3015943, PMID 1721057, PMID 16682971, PMID 16141072